Cardiolipin Biosynthesis CL(18:0/18:3(6Z,9Z,12Z)/18:3(6Z,9Z,12Z)/20:3(5Z,8Z,11Z)) (SMP0084624, PW085642)

Organism: Caenorhabditis elegans
Category: Metabolic

Description
Cardiolipin (CL) is an important component of the inner mitochondrial membrane where it constitutes about 20% of the total lipid composition. It is essential for the optimal function of numerous enzymes that are involved in mitochondrial energy metabolism (Wikipedia). Cardiolipin biosynthesis occurs mainly in the mitochondria, but there also exists an alternative synthesis route for CDP-diacylglycerol that takes place in the endoplasmic reticulum. This second route may supplement this pathway. All membrane-localized enzymes are coloured dark green in the image. First, dihydroxyacetone phosphate (or glycerone phosphate) from glycolysis is used by the cytosolic enzyme glycerol-3-phosphate dehydrogenase [NAD(+)] to synthesize sn-glycerol 3-phosphate. Second, the mitochondrial outer membrane enzyme glycerol-3-phosphate acyltransferase esterifies an acyl-group to the sn-1 position of sn-glycerol 3-phosphate to form 1-acyl-sn-glycerol 3-phosphate (lysophosphatidic acid or LPA). Third, the enzyme 1-acyl-sn-glycerol-3-phosphate acyltransferase converts LPA into phosphatidic acid (PA or 1,2-diacyl-sn-glycerol 3-phosphate) by esterifying an acyl-group to the sn-2 position of the glycerol backbone. PA is then transferred to the inner mitochondrial membrane to continue cardiolipin synthesis. Fourth, magnesium-dependent phosphatidate cytidylyltransferase catalyzes the conversion of PA into CDP-diacylglycerol. Fifth, CDP-diacylglycerol--glycerol-3-phosphate 3-phosphatidyltransferase synthesizes phosphatidylglycerophosphate (PGP). Sixth, phosphatidylglycerophosphatase and protein-tyrosine phosphatase dephosphorylates PGP to form phosphatidylglycerol (PG). Last, cardiolipin synthase catalyzes the synthesis of cardiolipin by transferring a phosphatidyl group from a second CDP-diacylglycerol to PG.

Proteins
Probable glycerol-3-phosphate dehydrogenase 2 (gpdh-2, P34517); Probable cardiolipin synthase (CMP-forming) (crls-1, O01916); Uncharacterized protein (F13D11.3, Q19388); CDP-diacylglycerol--glycerol-3-phosphate 3-phosphatidyltransferase (pgs-1, Q9BL79); Phosphatidate cytidylyltransferase (cdgs-1, P53439); Putative 1-acyl-sn-glycerol-3-phosphate acyltransferase acl-1 (acl-1, Q93841); Probable glycerol-3-phosphate acyltransferase, mitochondrial (acl-6, Q22949)

Metabolites
CDP-DG(18:0/18:3(6Z,9Z,12Z)); CDP-DG(18:3(6Z,9Z,12Z)/20:3(5Z,8Z,11Z)); CL(18:0/18:3(6Z,9Z,12Z)/18:3(6Z,9Z,12Z)/20:3(5Z,8Z,11Z)); Coenzyme A; Cytidine monophosphate; Cytidine triphosphate; Dihydroxyacetone phosphate; Glycerol 3-phosphate; Hydrogen Ion; LPA(18:0/0:0); NAD; NADH; PA(18:0/18:3(6Z,9Z,12Z)); PG(18:0/18:3(6Z,9Z,12Z)); PGP(18:0/18:3(6Z,9Z,12Z)); Phosphate; Pyrophosphate; Stearoyl-CoA; Water; gamma-Linolenoyl-CoA

Reactions and transport
1. NADH + Dihydroxyacetone phosphate + Hydrogen Ion => NAD + Glycerol 3-phosphate; enzyme: Glycerol-3-phosphate dehydrogenase [NAD(+)], cytoplasmic (gpdh-2)
2. Stearoyl-CoA + Glycerol 3-phosphate => Coenzyme A + LPA(18:0/0:0); enzyme: Probable glycerol-3-phosphate acyltransferase, mitochondrial (acl-6)
3. LPA(18:0/0:0) + gamma-Linolenoyl-CoA => Coenzyme A + PA(18:0/18:3(6Z,9Z,12Z)); enzyme: Putative 1-acyl-sn-glycerol-3-phosphate acyltransferase acl-1 (acl-1)
4. Transport: PA(18:0/18:3(6Z,9Z,12Z)) [Mitochondrial Outer Membrane] => PA(18:0/18:3(6Z,9Z,12Z)) [Mitochondrial Inner Membrane]
5. PA(18:0/18:3(6Z,9Z,12Z)) + Cytidine triphosphate => CDP-DG(18:0/18:3(6Z,9Z,12Z)) + Pyrophosphate; enzyme: Phosphatidate cytidylyltransferase (cdgs-1); EC 2.7.7.41
6. CDP-DG(18:0/18:3(6Z,9Z,12Z)) + Glycerol 3-phosphate => Cytidine monophosphate + PGP(18:0/18:3(6Z,9Z,12Z)); enzyme: CDP-diacylglycerol--glycerol-3-phosphate 3-phosphatidyltransferase (pgs-1); EC 2.7.8.5
7. Water + PGP(18:0/18:3(6Z,9Z,12Z)) => Phosphate + PG(18:0/18:3(6Z,9Z,12Z)); enzyme: Uncharacterized protein (F13D11.3)
8. CDP-DG(18:3(6Z,9Z,12Z)/20:3(5Z,8Z,11Z)) + PG(18:0/18:3(6Z,9Z,12Z)) => Cytidine monophosphate + CL(18:0/18:3(6Z,9Z,12Z)/18:3(6Z,9Z,12Z)/20:3(5Z,8Z,11Z)); enzyme: Probable cardiolipin synthase (CMP-forming) (crls-1)

Linked pathways
Glycolysis via Dihydroxyacetone phosphate